Path2Models BMID000000140216: Primary bile acid biosynthesis
Organism: Staphylococcus aureus (strain bovine RF122 / ET3-1)
2 reactions and 1 gene.
The model assigns no subsystems; reactions are grouped by the KEGG pathway of their KEGG reaction, so a group may be only a fragment of its pathway. Arrows are two-way because the pipeline did not curate directions.

1. Glycocholate amidohydrolase, EC 3.5.1.24
   glycocholate + H2O <=> glycine + cholate  (intracellular)
   Genes: SAB0214

2. Taurocholate amidohydrolase, EC 3.5.1.24
   H2O + Taurocholate <=> taurine + cholate  (intracellular)
   Genes: SAB0214